Pathway: Biosynthesis of cofactors - Bacillus amyloliquefaciens LL3 (part 2 of 2)
KEGG pathway bql01240
Organism: Bacillus amyloliquefaciens LL3 (Prokaryotes > Bacteria > Bacilli > Bacillus)
Projected from a reference pathway through KEGG orthologs, so not all of it need apply to this organism.

## Molybdenum cofactor biosynthesis, GTP => molybdenum cofactor (module M00880, complete in this genome)
2) (8S)-3',8-Cyclo-7,8-dihydroguanosine 5'-triphosphate => Precursor Z. (8S)-3',8-Cyclo-7,8-dihydroguanosine 5'-triphosphate + H2O <=> Precursor Z + Diphosphate (R11372, EC 4.6.1.17). Catalysed by cyclic pyranopterin monophosphate synthase: moaC (LL3_00570).
3) Precursor Z => Molybdopterin. Precursor Z + 2 Thiocarboxy-[sulfur-carrier protein] <=> Molybdopterin + 2 Sulfur-carrier protein (R09395, EC 2.8.1.12). Catalysed by molybdopterin synthase catalytic subunit: moaE (LL3_01535).
4) Molybdopterin => Adenylated molybdopterin. ATP + Molybdopterin <=> Diphosphate + Adenylated molybdopterin (R09726, EC 2.7.7.75). Catalysed by molybdopterin adenylyltransferase: moaB (LL3_03024).
5) Adenylated molybdopterin => Molybdoenzyme molybdenum cofactor. Adenylated molybdopterin + Molybdate <=> Molybdoenzyme molybdenum cofactor + AMP + H2O (R09735, EC 2.10.1.1). Catalysed by molybdopterin molybdotransferase: moeA (LL3_01533).

## Adenine ribonucleotide biosynthesis, IMP => ADP,ATP (module M00049, complete in this genome)
1) IMP => N6-(1,2-Dicarboxyethyl)-AMP. GTP + IMP + L-Aspartate <=> GDP + Orthophosphate + N6-(1,2-Dicarboxyethyl)-AMP (R01135, EC 6.3.4.4). Catalysed by adenylosuccinate synthase: purA (LL3_04186).
2) N6-(1,2-Dicarboxyethyl)-AMP => AMP. N6-(1,2-Dicarboxyethyl)-AMP <=> Fumarate + AMP (R01083, EC 4.3.2.2). Catalysed by adenylosuccinate lyase: purB (LL3_00686).
3) AMP => ADP. ATP + AMP <=> 2 ADP (R00127, EC 2.7.4.3). Catalysed by adenylate kinase: adk (LL3_00137).
4) ADP => ATP. ATP + NDP <=> ADP + Nucleoside triphosphate (R00331, EC 2.7.4.6). Catalysed by nucleoside-diphosphate kinase: ndk.

## Lipoic acid biosynthesis, animals and bacteria, octanoyl-ACP => dihydrolipoyl-H => dihydrolipoyl-E2 (module M00883, complete in this genome)
1) Octanoyl-[acp] => [Glycine cleavage system H]-N6-octanoyl-L-lysine. Octanoyl-[acp] + Glycine cleavage system H <=> [Glycine cleavage system H]-N6-octanoyl-L-lysine + Acyl-carrier protein (R12428, EC 2.3.1.181). Catalysed by lipoyl(octanoyl) transferase: yqhM (LL3_02648).
2) [Glycine cleavage system H]-N6-octanoyl-L-lysine => Dihydrolipoylprotein. [Glycine cleavage system H]-N6-octanoyl-L-lysine + [Fe-S] cluster scaffold protein carrying a [4Fe-4S]2+ cluster + 2 S-Adenosyl-L-methionine + 2 Reduced [2Fe-2S] ferredoxin + 8 H+ <=> Dihydrolipoylprotein + [Fe-S] cluster scaffold protein + 2 Hydrogen sulfide + 4 Fe2+ + 2 L-Methionine + 2 5'-Deoxyadenosine + 2 Oxidized [2Fe-2S] ferredoxin (R12424, EC 2.8.1.8). Catalysed by lipoyl synthase: lipA (LL3_03311).
3) Dihydrolipoylprotein => Enzyme N6-(dihydrolipoyl)lysine. Dihydrolipoylprotein + Lipoyl-carrier protein E2 <=> Glycine cleavage system H + Enzyme N6-(dihydrolipoyl)lysine (R12432, EC 2.3.1.204). Catalysed by lipoyl-[GcvH]:protein N-lipoyltransferase: LL3_03907.

## Heme biosynthesis, plants and bacteria, glutamate => heme (module M00121, partly present)
1) L-Glutamate => L-Glutamyl-tRNA(Glu). tRNA(Glu) + L-Glutamate + ATP <=> L-Glutamyl-tRNA(Glu) + Diphosphate + AMP (R05578, EC 6.1.1.24). Catalysed by nondiscriminating glutamyl-tRNA synthetase: gltX (LL3_00094).
2) L-Glutamyl-tRNA(Glu) => (S)-4-Amino-5-oxopentanoate. Reaction R04109 (LL3_02903), as in step 1 of module M00926.
3) (S)-4-Amino-5-oxopentanoate => 5-Aminolevulinate. Reaction R02272 (gsaB, hemL), as in step 2 of module M00926.
4) 5-Aminolevulinate => Porphobilinogen. Reaction R00036 (hemB), as in step 3 of module M00926.
5) Porphobilinogen => Hydroxymethylbilane. Reaction R00084 (hemC), as in step 4 of module M00926.
6) Hydroxymethylbilane => Uroporphyrinogen III. Reaction R03165 (hemD, nasF), as in step 5 of module M00926.
7) Uroporphyrinogen III => Coproporphyrinogen III. Reaction R03197 (hemE), as in step 6 of module M00926.
8) Coproporphyrinogen III => Protoporphyrinogen IX. Coproporphyrinogen III + 2 S-Adenosyl-L-methionine <=> Protoporphyrinogen IX + 2 CO2 + 2 L-Methionine + 2 5'-Deoxyadenosine (R06895, EC 1.3.98.3). Catalysed by oxygen-independent coproporphyrinogen III oxidase: hemZ (LL3_01068), hemN (LL3_02745).
9) Protoporphyrinogen IX => Protoporphyrin. Protoporphyrinogen IX + 3 Oxygen <=> Protoporphyrin + 3 Hydrogen peroxide (R03222, EC 1.3.3.4). Catalysed by protoporphyrinogen/coproporphyrinogen III oxidase: hemY.
10) Protoporphyrin => Heme. Protoporphyrin + Fe2+ <=> Heme + 2 H+ (R00310, EC 4.98.1.1). Catalysed by protoporphyrin/coproporphyrin ferrochelatase: hemH.

## Pimeloyl-ACP biosynthesis, BioC-BioH pathway, malonyl-ACP => pimeloyl-ACP (module M00572, partly present)
1) Malonyl-[acyl-carrier protein] => Malonyl-[acp] methyl ester. Reaction R09543. No gene is listed for this step.
2) Malonyl-[acp] methyl ester => 3-Ketoglutaryl-[acp] methyl ester. Malonyl-[acp] methyl ester + Malonyl-[acyl-carrier protein] <=> 3-Ketoglutaryl-[acp] methyl ester + CO2 + Acyl-carrier protein (R10115, EC 2.3.1.179). Catalysed by 3-oxoacyl-[acyl-carrier-protein] synthase II: LL3_00533, fabF (LL3_01213).
3) 3-Ketoglutaryl-[acp] methyl ester => 3-Hydroxyglutaryl-[acp] methyl ester. 3-Ketoglutaryl-[acp] methyl ester + NADPH + H+ <=> 3-Hydroxyglutaryl-[acp] methyl ester + NADP+ (R10116, EC 1.1.1.100). Catalysed by 3-oxoacyl-[acyl-carrier protein] reductase: fabG (LL3_01751), ymfI (LL3_01847), ytkK (LL3_03020).
4) 3-Hydroxyglutaryl-[acp] methyl ester => Enoylglutaryl-[acp] methyl ester. 3-Hydroxyglutaryl-[acp] methyl ester <=> Enoylglutaryl-[acp] methyl ester + H2O (R10117, EC 4.2.1.59). Catalysed by 3-hydroxyacyl-[acyl-carrier-protein] dehydratase: fabZ (LL3_03783).
5) Enoylglutaryl-[acp] methyl ester => Glutaryl-[acp] methyl ester. Enoylglutaryl-[acp] methyl ester + NADPH + H+ <=> Glutaryl-[acp] methyl ester + NADP+ (R10118, EC 1.3.1.10). Catalysed by enoyl-[acyl-carrier protein] reductase I: fabI (LL3_01253).
6) Glutaryl-[acp] methyl ester => 3-Ketopimeloyl-[acp] methyl ester. Glutaryl-[acp] methyl ester + Malonyl-[acyl-carrier protein] <=> 3-Ketopimeloyl-[acp] methyl ester + CO2 + Acyl-carrier protein (R10119, EC 2.3.1.179). Catalysed by 3-oxoacyl-[acyl-carrier-protein] synthase II: LL3_00533, fabF.
7) 3-Ketopimeloyl-[acp] methyl ester => 3-Hydroxypimeloyl-[acp] methyl ester. 3-Ketopimeloyl-[acp] methyl ester + NADPH + H+ <=> 3-Hydroxypimeloyl-[acp] methyl ester + NADP+ (R10120, EC 1.1.1.100). Catalysed by 3-oxoacyl-[acyl-carrier protein] reductase: fabG, ymfI, ytkK.
8) 3-Hydroxypimeloyl-[acp] methyl ester => Enoylpimeloyl-[acp] methyl ester. 3-Hydroxypimeloyl-[acp] methyl ester <=> Enoylpimeloyl-[acp] methyl ester + H2O (R10121, EC 4.2.1.59). Catalysed by 3-hydroxyacyl-[acyl-carrier-protein] dehydratase: fabZ.
9) Enoylpimeloyl-[acp] methyl ester => Pimeloyl-[acyl-carrier protein] methyl ester. Enoylpimeloyl-[acp] methyl ester + NADPH + H+ <=> Pimeloyl-[acyl-carrier protein] methyl ester + NADP+ (R10122, EC 1.3.1.10). Catalysed by enoyl-[acyl-carrier protein] reductase I: fabI.
10) Pimeloyl-[acyl-carrier protein] methyl ester => Pimeloyl-[acyl-carrier protein]. Reaction R09725. No gene is listed for this step.

## De novo pyrimidine biosynthesis, glutamine (+ PRPP) => UMP (module M00051, partly present)
1) L-Glutamine => Carbamoyl phosphate. 2 ATP + L-Glutamine + HCO3- + H2O <=> 2 ADP + Orthophosphate + L-Glutamate + Carbamoyl phosphate (R00575, EC 6.3.5.5). Catalysed by carbamoyl-phosphate synthase large subunit: carB (LL3_01203), pyrA (LL3_01710); carbamoyl-phosphate synthase small subunit: carA (LL3_01202), pyrA (LL3_01709).
2) Carbamoyl phosphate => N-Carbamoyl-L-aspartate. Carbamoyl phosphate + L-Aspartate <=> Orthophosphate + N-Carbamoyl-L-aspartate (R01397, EC 2.1.3.2). Catalysed by aspartate carbamoyltransferase catalytic subunit: pyrB (LL3_01707).
3) N-Carbamoyl-L-aspartate => (S)-Dihydroorotate. (S)-Dihydroorotate + H2O <=> N-Carbamoyl-L-aspartate (R01993, EC 3.5.2.3). Catalysed by dihydroorotase: pyrC (LL3_01708).
4) (S)-Dihydroorotate => Orotate. (S)-Dihydroorotate + NAD+ <=> Orotate + H+ + NADH (R01869, EC 1.3.1.14). Catalysed by dihydroorotate dehydrogenase electron transfer subunit: pyrK (LL3_01711); dihydroorotate dehydrogenase (NAD+) catalytic subunit: pyrD (LL3_01712).
5) Orotate + 5-Phospho-alpha-D-ribose 1-diphosphate => Orotidine 5'-phosphate. Orotidine 5'-phosphate + Diphosphate <=> Orotate + 5-Phospho-alpha-D-ribose 1-diphosphate (R01870, EC 2.4.2.10). Catalysed by orotate phosphoribosyltransferase: pyrE (LL3_01714).
6) Orotidine 5'-phosphate => UMP. Orotidine 5'-phosphate <=> UMP + CO2 (R00965, EC 4.1.1.23). Catalysed by orotidine-5'-phosphate decarboxylase: pyrF (LL3_01713).

## C1-unit interconversion, prokaryotes (module M00140, partly present)
1) Tetrahydrofolate => 5,10-Methylenetetrahydrofolate. 5,10-Methylenetetrahydrofolate + Glycine + H2O <=> Tetrahydrofolate + L-Serine (R00945, EC 2.1.2.1). Catalysed by glycine hydroxymethyltransferase: glyA (LL3_03838).
2) 5,10-Methylenetetrahydrofolate <=> 5,10-Methenyltetrahydrofolate. 5,10-Methylenetetrahydrofolate + NADP+ <=> 5,10-Methenyltetrahydrofolate + NADPH (R01220, EC 1.5.1.5). Catalysed by methylenetetrahydrofolate dehydrogenase (NADP+) / methenyltetrahydrofolate cyclohydrolase: folD (LL3_02626).
3) 5,10-Methenyltetrahydrofolate <=> 10-Formyltetrahydrofolate. 5,10-Methenyltetrahydrofolate + H2O <=> 10-Formyltetrahydrofolate + H+ (R01655, EC 3.5.4.9). Catalysed by methylenetetrahydrofolate dehydrogenase (NADP+) / methenyltetrahydrofolate cyclohydrolase: folD.
4) 10-Formyltetrahydrofolate => Tetrahydrofolate. Reaction R00943. No gene is listed for this step.

## Further reactions
* 4-Hydroxy-3-polyprenylbenzoate => 2-Polyprenylphenol. 2-Polyprenylphenol + CO2 <=> 4-Hydroxy-3-polyprenylbenzoate (R04985, EC 4.1.1.98). Catalysed by flavin prenyltransferase: bsdB (LL3_00333).
* 2-Methoxy-6-all-trans-polyprenyl-1,4-benzoquinol => 5-Methoxy-2-methyl-3-(all-trans-polyprenyl)benzene-1,4-diol. S-Adenosyl-L-methionine + 2-Methoxy-6-all-trans-polyprenyl-1,4-benzoquinol <=> S-Adenosyl-L-homocysteine + 5-Methoxy-2-methyl-3-(all-trans-polyprenyl)benzene-1,4-diol (R09737, EC 2.1.1.201). Catalysed by demethylmenaquinone methyltransferase / 2-methoxy-6-polyprenyl-1,4-benzoquinol methylase: menH.
* Cob(II)yrinate a,c diamide => Adenosyl cobyrinate a,c diamide. 2 ATP + 2 Cob(II)yrinate a,c diamide + [Reduced NADPH---hemoprotein reductase] <=> 2 Triphosphate + 2 Adenosyl cobyrinate a,c diamide + [Oxidized NADPH---hemoprotein reductase] (R12184, EC 2.5.1.17). Catalysed by cob(I)alamin adenosyltransferase: yvqK (LL3_03438).
* D-Fructose 6-phosphate => D-Mannose 6-phosphate. D-Mannose 6-phosphate <=> D-Fructose 6-phosphate (R00772, EC 5.3.1.8). Catalysed by mannose-6-phosphate isomerase: manA (LL3_02790), yvyI (LL3_03712), gmuF (LL3_04022).
* D-Glucose 1-phosphate => UDP-glucose. UTP + D-Glucose 1-phosphate <=> Diphosphate + UDP-glucose (R00289, EC 2.7.7.9). Catalysed by UTP--glucose-1-phosphate uridylyltransferase: yngB (LL3_02016), gtaB (LL3_03703).
* UDP-glucose => UDP-glucuronate. UDP-glucose + H2O + 2 NAD+ <=> UDP-glucuronate + 2 NADH + 2 H+ (R00286, EC 1.1.1.22). Catalysed by UDPglucose 6-dehydrogenase: tuaD (LL3_03693), ywqF (LL3_03769).
* 2-Oxo-3-hydroxy-4-phosphobutanoate <=> O-Phospho-4-hydroxy-L-threonine. O-Phospho-4-hydroxy-L-threonine + 2-Oxoglutarate <=> 2-Oxo-3-hydroxy-4-phosphobutanoate + L-Glutamate (R05085, EC 2.6.1.52). Catalysed by phosphoserine aminotransferase: serC (LL3_01092).
* Thiamin monophosphate => Thiamine. Thiamin monophosphate + H2O <=> Thiamine + Orthophosphate (R02135, EC 3.1.3.1). Catalysed by alkaline phosphatase: phoA.
* Thiamine => Thiamin diphosphate. ATP + Thiamine <=> AMP + Thiamin diphosphate (R00619, EC 2.7.6.2). Catalysed by thiamine pyrophosphokinase: thiN (LL3_01740).
* Pimelate => Pimeloyl-CoA. ATP + Pimelate + CoA <=> AMP + Diphosphate + Pimeloyl-CoA (R03209, EC 6.2.1.14). Catalysed by 6-carboxyhexanoate--CoA ligase: bioW (LL3_02014).
* Long-chain acyl-[acyl-carrier protein] => Pimeloyl-[acyl-carrier protein]. Long-chain acyl-[acyl-carrier protein] + 2 Reduced flavodoxin + 3 Oxygen <=> Pimeloyl-[acyl-carrier protein] + n-Alkanal + 2 Oxidized flavodoxin + 3 H2O (R10123, EC 1.14.14.46). Catalysed by pimeloyl-[acyl-carrier protein] synthase: bioI (LL3_02009).
* 3-Aminopropanal => beta-Alanine. 3-Aminopropanal + NAD+ + H2O <=> beta-Alanine + NADH + H+ (R00904, EC 1.2.1.3). Catalysed by aldehyde dehydrogenase (NAD+): dhaS (LL3_02102), aldX (LL3_04121).
* 8-Amino-7-(carboxyamino)nonanoate => Dethiobiotin. 8-Amino-7-(carboxyamino)nonanoate + ATP <=> Dethiobiotin + ADP + Orthophosphate (R12934, EC 6.3.3.3). Catalysed by dethiobiotin synthetase: bioD.
* [Lipoyl-carrier protein E2]-N6-octanoyl-L-lysine => Enzyme N6-(dihydrolipoyl)lysine. [Lipoyl-carrier protein E2]-N6-octanoyl-L-lysine + [Fe-S] cluster scaffold protein carrying a [4Fe-4S]2+ cluster + 2 S-Adenosyl-L-methionine + 2 Reduced [2Fe-2S] ferredoxin + 8 H+ <=> Enzyme N6-(dihydrolipoyl)lysine + [Fe-S] cluster scaffold protein + 2 Hydrogen sulfide + 4 Fe2+ + 2 L-Methionine + 2 5'-Deoxyadenosine + 2 Oxidized [2Fe-2S] ferredoxin (R12423, EC 2.8.1.8). Catalysed by lipoyl synthase: lipA.
* D-Ribose 5-phosphate + D-Glyceraldehyde 3-phosphate + L-Glutamine => Pyridoxal phosphate. D-Ribose 5-phosphate + D-Glyceraldehyde 3-phosphate + L-Glutamine <=> Pyridoxal phosphate + L-Glutamate + 3 H2O + Orthophosphate (R10089, EC 4.3.3.6). Catalysed by pyridoxal 5'-phosphate synthase pdxS subunit: pdxS (LL3_00011); pyridoxal 5'-phosphate synthase pdxT subunit: pdxT (LL3_00012).
* 4-Amino-4-deoxychorismate => 4-Aminobenzoate. 4-Amino-4-deoxychorismate <=> 4-Aminobenzoate + Pyruvate (R05553, EC 4.1.3.38). Catalysed by 4-amino-4-deoxychorismate lyase: pabC (LL3_00078).
* Phylloquinone => Phylloquinol. Phylloquinone + NADH + H+ <=> Phylloquinol + NAD+ (R03816, EC 1.6.5.2). Catalysed by NAD(P)H dehydrogenase (quinone): LL3_00855; NAD(P)H dehydrogenase (quinone): yhcB (LL3_00984).
* Heme => Heme O. Heme + H2O + trans,trans-Farnesyl diphosphate <=> Heme O + Diphosphate (R07411, EC 2.5.1.141). Catalysed by heme o synthase: LL3_00852, LL3_00853, ctaB (LL3_01643).
* Heme O => Heme A. Heme O + H2O + 2 Acceptor <=> Heme A + 2 Reduced acceptor (R07412, EC 1.17.99.9). Catalysed by heme a synthase: ctaA (LL3_01642).
* GTP => 7,8-Dihydroneopterin 3'-triphosphate. GTP + H2O <=> 7,8-Dihydroneopterin 3'-triphosphate + Formate (R00424, EC 3.5.4.16). Catalysed by GTP cyclohydrolase IA: folE.
* 7,8-Dihydroneopterin 3'-triphosphate => 6-Pyruvoyltetrahydropterin. 7,8-Dihydroneopterin 3'-triphosphate <=> 6-Pyruvoyltetrahydropterin + Triphosphate (R04286, EC 4.2.3.12). Catalysed by 6-pyruvoyltetrahydropterin/6-carboxytetrahydropterin synthase: queD (LL3_01477).
* 4-Methyl-5-(2-phosphooxyethyl)thiazole + 4-Amino-5-hydroxymethyl-2-methylpyrimidine diphosphate => Thiamin monophosphate. 4-Amino-5-hydroxymethyl-2-methylpyrimidine diphosphate + 4-Methyl-5-(2-phosphooxyethyl)thiazole <=> Diphosphate + Thiamin monophosphate (R03223, EC 2.5.1.3). Catalysed by thiamine-phosphate pyrophosphorylase: thiE.
* Menaquinone => Menaquinol. Menaquinone + H+ + NADH <=> Menaquinol + NAD+ (R02964, EC 1.6.5.2). Catalysed by NAD(P)H dehydrogenase (quinone): LL3_00855; NAD(P)H dehydrogenase (quinone): yhcB.
* NAD+ => NADP+. ATP + NAD+ <=> ADP + NADP+ (R00104, EC 2.7.1.23). Catalysed by NAD+ kinase: nadF (LL3_01241), ppnK (LL3_03032).
* Dihydrofolate <=> Folate. Dihydrofolate + NAD+ <=> Folate + NADH + H+ (R02235, EC 1.5.1.3). Catalysed by dihydrofolate reductase: dfrA, LL3_02232.
* Folate => Tetrahydrofolate. Tetrahydrofolate + 2 NAD+ <=> Folate + 2 NADH + 2 H+ (R00937, EC 1.5.1.3). Catalysed by dihydrofolate reductase: dfrA, LL3_02232.
* Tetrahydrofolate <=> THF-L-glutamate. ATP + Tetrahydrofolate + L-Glutamate <=> ADP + Orthophosphate + THF-L-glutamate (R00942, EC 6.3.2.17). Catalysed by dihydrofolate synthase / folylpolyglutamate synthase: folC.
* Folate => Tetrahydrofolate. Tetrahydrofolate + 2 NADP+ <=> Folate + 2 NADPH + 2 H+ (R00940, EC 1.5.1.3). Catalysed by dihydrofolate reductase: dfrA, LL3_02232.
* Dihydrofolate <=> Folate. Dihydrofolate + NADP+ <=> Folate + NADPH + H+ (R02236, EC 1.5.1.3). Catalysed by dihydrofolate reductase: dfrA, LL3_02232.
* Thiamine => 5-(2-Hydroxyethyl)-4-methylthiazole + 4-Amino-5-hydroxymethyl-2-methylpyrimidine. Thiamine + H2O <=> 4-Amino-5-hydroxymethyl-2-methylpyrimidine + 5-(2-Hydroxyethyl)-4-methylthiazole + H+ (R02133, EC 3.5.99.2). Catalysed by thiaminase (transcriptional activator TenA): tenA (LL3_01246).
* 4-Amino-5-hydroxymethyl-2-methylpyrimidine => 4-Amino-2-methyl-5-(phosphooxymethyl)pyrimidine. ATP + 4-Amino-5-hydroxymethyl-2-methylpyrimidine <=> ADP + 4-Amino-2-methyl-5-(phosphooxymethyl)pyrimidine (R03471, EC 2.7.1.49). Catalysed by hydroxymethylpyrimidine/phosphomethylpyrimidine kinase: thiD.
* 5-(2-Hydroxyethyl)-4-methylthiazole => 4-Methyl-5-(2-phosphooxyethyl)thiazole. ATP + 5-(2-Hydroxyethyl)-4-methylthiazole <=> ADP + 4-Methyl-5-(2-phosphooxyethyl)thiazole (R04448, EC 2.7.1.50). Catalysed by hydroxyethylthiazole kinase: thiM (LL3_03980).
* Enzyme N6-(dihydrolipoyl)lysine <=> Enzyme N6-(lipoyl)lysine. Enzyme N6-(dihydrolipoyl)lysine + NAD+ <=> Enzyme N6-(lipoyl)lysine + NADH + H+ (R07618, EC 1.8.1.4). Catalysed by dihydrolipoyl dehydrogenase: acoL (LL3_00840), pdhD (LL3_01567), lpdV (LL3_02592).
* Pyridoxal <=> Pyridoxal phosphate. ATP + Pyridoxal <=> ADP + Pyridoxal phosphate (R00174, EC 2.7.1.35). Catalysed by pyridoxine kinase: pdxK (LL3_03945).
* L-Methionine => S-Adenosyl-L-methionine. Orthophosphate + Diphosphate + S-Adenosyl-L-methionine <=> ATP + L-Methionine + H2O (R00177, EC 2.5.1.6). Catalysed by S-adenosylmethionine synthetase: metK (LL3_03134).
* Nicotinate => Nicotinate D-ribonucleotide. Nicotinate D-ribonucleotide + Diphosphate + ADP + Orthophosphate <=> Nicotinate + 5-Phospho-alpha-D-ribose 1-diphosphate + ATP + H2O + H+ (R01724, EC 6.3.4.21). Catalysed by nicotinate phosphoribosyltransferase: pncB (LL3_03245).
* Cob(I)alamin => Cobamide coenzyme. ATP + Cob(I)alamin <=> Triphosphate + Cobamide coenzyme (R01492, EC 2.5.1.17). Catalysed by cob(I)alamin adenosyltransferase: yvqK.
* Pyridoxine <=> Pyridoxine phosphate. ATP + Pyridoxine <=> ADP + Pyridoxine phosphate (R01909, EC 2.7.1.35). Catalysed by pyridoxine kinase: pdxK.
* L-Cysteine => [Enzyme]-S-sulfanylcysteine. [Enzyme]-cysteine + L-Cysteine <=> [Enzyme]-S-sulfanylcysteine + L-Alanine (R07460, EC 2.8.1.7). Catalysed by cysteine desulfurase: iscS (LL3_02839), nifS (LL3_02873), iscS (LL3_03037).
* Octanoic acid => [Lipoyl-carrier protein E2]-N6-octanoyl-L-lysine. ATP + Octanoic acid + Lipoyl-carrier protein E2 <=> [Lipoyl-carrier protein E2]-N6-octanoyl-L-lysine + AMP + Diphosphate (R12429, EC 6.3.1.20). Catalysed by lipoate---protein ligase: yhfJ (LL3_01113).
* 7,8-Dihydrobiopterin => Tetrahydrobiopterin. Tetrahydrobiopterin + NADP+ <=> 7,8-Dihydrobiopterin + NADPH + H+ (R11765, EC 1.5.1.3). Catalysed by dihydrofolate reductase: dfrA, LL3_02232.
* THF-polyglutamate <=> THF-polyglutamate. ATP + THF-polyglutamate(n) + L-Glutamate <=> ADP + Orthophosphate + THF-polyglutamate(n+1) (R04241, EC 6.3.2.17). Catalysed by dihydrofolate synthase / folylpolyglutamate synthase: folC.

## Modules complete in this genome
* Riboflavin biosynthesis, plants and bacteria, GTP => riboflavin/FMN/FAD (M00125)
* Tetrahydrofolate biosynthesis, GTP => THF (M00126)
* Adenine ribonucleotide biosynthesis, IMP => ADP,ATP (M00049)
* Pyrimidine ribonucleotide biosynthesis, UMP => UDP/UTP,CDP/CTP (M00052)
* NAD biosynthesis, aspartate => quinolinate => NAD (M00115)
* Menaquinone biosynthesis, chorismate (+ polyprenyl-PP) => menaquinol (M00116)
* Pantothenate biosynthesis, valine/L-aspartate => pantothenate (M00119)
* Coenzyme A biosynthesis, pantothenate => CoA (M00120)
* Biotin biosynthesis, pimeloyl-ACP/CoA => biotin (M00123)
* Biotin biosynthesis, BioI pathway, long-chain-acyl-ACP => pimeloyl-ACP => biotin (M00573)
* Biotin biosynthesis, BioW pathway, pimelate => pimeloyl-CoA => biotin (M00577)
* Siroheme biosynthesis, glutamyl-tRNA => siroheme (M00846)
* Lipoic acid biosynthesis, animals and bacteria, octanoyl-ACP => dihydrolipoyl-H => dihydrolipoyl-E2 (M00883)
* Molybdenum cofactor biosynthesis, GTP => molybdenum cofactor (M00880)
* Heme biosynthesis, bacteria, glutamyl-tRNA => coproporphyrin III => heme (M00926)
* Pyridoxal phosphate biosynthesis, R5P + glyceraldehyde-3P + glutamine => pyridoxal-P (M00916)
* Thiamine biosynthesis, prokaryotes, AIR (+ DXP/glycine) => TMP/TPP (M00895)
